Microbial metabolism in diverse environments - Porcisia hertigi
KEGG pathway phet01120
Organism: Porcisia hertigi (Eukaryotes > Protists > Euglenozoa > Kinetoplasts)
Projected from a reference pathway through KEGG orthologs, so not all of it need apply to this organism.
Class: Pathway map

Pentose phosphate pathway (Pentose phosphate cycle) (module M00004, complete in this genome):
1. beta-D-Glucose 6-phosphate <=> D-Glucono-1,5-lactone 6-phosphate. beta-D-Glucose 6-phosphate + NADP+ <=> D-Glucono-1,5-lactone 6-phosphate + NADPH + H+ (R02736, EC 1.1.1.363, 1.1.1.49). Catalysed by glucose-6-phosphate 1-dehydrogenase: JKF63_01608 (94287731). Alternatively: beta-D-Glucose 6-phosphate + NAD+ <=> D-Glucono-1,5-lactone 6-phosphate + NADH + H+ (R10907, EC 1.1.1.363). Catalysed by glucose-6-phosphate 1-dehydrogenase: JKF63_01608.
2. D-Glucono-1,5-lactone 6-phosphate <=> 6-Phospho-D-gluconate. D-Glucono-1,5-lactone 6-phosphate + H2O <=> 6-Phospho-D-gluconate (R02035, EC 3.1.1.31). Catalysed by 6-phosphogluconolactonase: JKF63_04328 (94290391).
3. 6-Phospho-D-gluconate <=> D-Ribulose 5-phosphate. 6-Phospho-D-gluconate + NADP+ <=> D-Ribulose 5-phosphate + CO2 + NADPH + H+ (R01528, EC 1.1.1.44). Catalysed by 6-phosphogluconate dehydrogenase: JKF63_01335 (94287459). Alternatively: 6-Phospho-D-gluconate + NAD+ <=> D-Ribulose 5-phosphate + CO2 + NADH + H+ (R10221, EC 1.1.1.343). Catalysed by 6-phosphogluconate dehydrogenase: JKF63_01335.
4. D-Ribulose 5-phosphate <=> D-Xylulose 5-phosphate (R01529, EC 5.1.3.1). Catalysed by ribulose-phosphate 3-epimerase: JKF63_02181 (94288300).
5. From the product of step 3: D-Ribulose 5-phosphate <=> D-Ribose 5-phosphate. D-Ribose 5-phosphate <=> D-Ribulose 5-phosphate (R01056, EC 5.3.1.6). Catalysed by ribose 5-phosphate isomerase B: JKF63_03620 (94289698).
6. D-Ribose 5-phosphate + D-Xylulose 5-phosphate <=> Sedoheptulose 7-phosphate + D-Glyceraldehyde 3-phosphate. Sedoheptulose 7-phosphate + D-Glyceraldehyde 3-phosphate <=> D-Ribose 5-phosphate + D-Xylulose 5-phosphate (R01641, EC 2.2.1.1). Catalysed by transketolase: JKF63_05689 (94291722).
7. Sedoheptulose 7-phosphate + D-Glyceraldehyde 3-phosphate <=> D-Erythrose 4-phosphate + D-Fructose 6-phosphate (R08575, EC 2.2.1.2). Catalysed by transaldolase: JKF63_05282 (94291327).
8. D-Erythrose 4-phosphate + D-Xylulose 5-phosphate <=> D-Fructose 6-phosphate + D-Glyceraldehyde 3-phosphate. D-Fructose 6-phosphate + D-Glyceraldehyde 3-phosphate <=> D-Erythrose 4-phosphate + D-Xylulose 5-phosphate (R01067, EC 2.2.1.1). Catalysed by transketolase: JKF63_05689.
9. D-Fructose 6-phosphate <=> alpha-D-Glucose 6-phosphate. alpha-D-Glucose 6-phosphate <=> D-Fructose 6-phosphate (R13199, EC 5.3.1.9). Catalysed by glucose-6-phosphate isomerase: JKF63_07496 (94293510).
10. alpha-D-Glucose 6-phosphate <=> beta-D-Glucose 6-phosphate (R02739, EC 5.1.3.15, 5.3.1.9). Catalysed by glucose-6-phosphate 1-epimerase: JKF63_01904 (94288025); glucose-6-phosphate isomerase: JKF63_07496.

Reductive pentose phosphate cycle (Calvin cycle) (module M00165, partly present):
1. CO2 + D-Ribulose 1,5-bisphosphate <=> 3-Phospho-D-glycerate. Reaction R00024. No gene is listed for this step.
2. 3-Phospho-D-glycerate <=> 3-Phospho-D-glyceroyl phosphate. ATP + 3-Phospho-D-glycerate <=> ADP + 3-Phospho-D-glyceroyl phosphate (R01512, EC 2.7.2.3). Catalysed by phosphoglycerate kinase: JKF63_03130 (94289228), JKF63_05881 (94291911), JKF63_05882 (94291912).
3. 3-Phospho-D-glyceroyl phosphate <=> D-Glyceraldehyde 3-phosphate. D-Glyceraldehyde 3-phosphate + Orthophosphate + NAD+ <=> 3-Phospho-D-glyceroyl phosphate + NADH + H+ (R01061, EC 1.2.1.12). Catalysed by glyceraldehyde 3-phosphate dehydrogenase (phosphorylating): JKF63_00231 (94286360), JKF63_01472 (94287596), JKF63_03086 (94289184), JKF63_03087 (94289185).
4. D-Glyceraldehyde 3-phosphate <=> Glycerone phosphate (R01015, EC 5.3.1.1). Catalysed by triosephosphate isomerase (TIM): JKF63_05563 (94291597).
5. D-Glyceraldehyde 3-phosphate + Glycerone phosphate <=> D-Fructose 1,6-bisphosphate. D-Fructose 1,6-bisphosphate <=> Glycerone phosphate + D-Glyceraldehyde 3-phosphate (R01068, EC 4.1.2.13). Catalysed by fructose-bisphosphate aldolase, class I: JKF63_00117 (94286246).
6. D-Fructose 1,6-bisphosphate <=> D-Fructose 6-phosphate. D-Fructose 1,6-bisphosphate + H2O <=> D-Fructose 6-phosphate + Orthophosphate (R00762, EC 3.1.3.11). Catalysed by fructose-1,6-bisphosphatase I: JKF63_07303 (94293319).
7. D-Fructose 6-phosphate + D-Glyceraldehyde 3-phosphate <=> D-Erythrose 4-phosphate + D-Xylulose 5-phosphate. Reaction R01067 (JKF63_05689), as in step 8 of module M00004.
8. D-Erythrose 4-phosphate + Glycerone phosphate <=> Sedoheptulose 1,7-bisphosphate. Sedoheptulose 1,7-bisphosphate <=> Glycerone phosphate + D-Erythrose 4-phosphate (R01829, EC 4.1.2.13). Catalysed by fructose-bisphosphate aldolase, class I: JKF63_00117.
9. From the product of step 7: D-Erythrose 4-phosphate + D-Fructose 6-phosphate <=> Sedoheptulose 7-phosphate + D-Glyceraldehyde 3-phosphate. Reaction R08575 (JKF63_05282), as in step 7 of module M00004.
10. From the product of step 8: Sedoheptulose 1,7-bisphosphate <=> Sedoheptulose 7-phosphate. Reaction R01845. No gene is listed for this step.
11. Sedoheptulose 7-phosphate + D-Glyceraldehyde 3-phosphate <=> D-Ribose 5-phosphate + D-Xylulose 5-phosphate. Reaction R01641 (JKF63_05689), as in step 6 of module M00004.
12. D-Ribose 5-phosphate <=> D-Ribulose 5-phosphate. Reaction R01056 (JKF63_03620), as in step 5 of module M00004.
13. From the product of step 11: D-Xylulose 5-phosphate <=> D-Ribulose 5-phosphate. Reaction R01529 (JKF63_02181), as in step 4 of module M00004.
14. D-Ribulose 5-phosphate <=> D-Ribulose 1,5-bisphosphate. Reaction R01523. No gene is listed for this step.

C4-dicarboxylic acid cycle, NAD - malic enzyme type (module M00171, partly present):
1. Phosphoenolpyruvate <=> Oxaloacetate. Reaction R00345. No gene is listed for this step.
2. Oxaloacetate <=> L-Aspartate. L-Aspartate + 2-Oxoglutarate <=> Oxaloacetate + L-Glutamate (R00355, EC 2.6.1.1). Catalysed by aspartate aminotransferase, cytoplasmic: JKF63_01076 (94287202), JKF63_01077 (94287203), JKF63_01078 (94287204); aspartate aminotransferase, mitochondrial: JKF63_01557 (94287680).
3. L-Aspartate <=> Oxaloacetate. Reaction R00355 (JKF63_01076, JKF63_01077, JKF63_01078, JKF63_01557), as in step 2 of module M00171.
4. Oxaloacetate <=> (S)-Malate. (S)-Malate + NAD+ <=> Oxaloacetate + NADH + H+ (R00342, EC 1.1.1.37). Catalysed by malate dehydrogenase: JKF63_03722 (94289798); malate dehydrogenase: JKF63_01615 (94287738), JKF63_05789 (94291820).
5. (S)-Malate <=> Pyruvate. Reaction R00214. No gene is listed for this step.
6. Pyruvate <=> L-Alanine. L-Alanine + 2-Oxoglutarate <=> Pyruvate + L-Glutamate (R00258, EC 2.6.1.2). Catalysed by alanine transaminase: JKF63_07509 (94293523), JKF63_07510 (94293524).
7. L-Alanine <=> Pyruvate. Reaction R00258 (JKF63_07509, JKF63_07510), as in step 6 of module M00171.
8. Pyruvate <=> Phosphoenolpyruvate. ATP + Pyruvate + Orthophosphate <=> AMP + Phosphoenolpyruvate + Diphosphate (R00206, EC 2.7.9.1). Catalysed by pyruvate, orthophosphate dikinase: JKF63_07045 (94293066).

Further reactions:
* Acetyl-CoA <=> Malonyl-CoA. ATP + Acetyl-CoA + HCO3- <=> ADP + Orthophosphate + Malonyl-CoA (R00742, EC 6.4.1.2). Catalysed by acetyl-CoA carboxylase / biotin carboxylase 1: JKF63_04004 (94290077).
* 3-Hydroxypropionyl-CoA <=> Propenoyl-CoA. 3-Hydroxypropionyl-CoA <=> Propenoyl-CoA + H2O (R03045, EC 4.2.1.17). Catalysed by enoyl-CoA hydratase: JKF63_00443 (94286571).
* Succinate <=> Fumarate. Quinone + Succinate <=> Hydroquinone + Fumarate (R02164, EC 1.3.5.1). Catalysed by succinate dehydrogenase (ubiquinone) flavoprotein subunit: JKF63_05645 (94291679).
* Fumarate <=> (S)-Malate. (S)-Malate <=> Fumarate + H2O (R01082, EC 4.2.1.2). Catalysed by fumarate hydratase, class I: JKF63_00478 (94286606), JKF63_01562 (94287685).
* Crotonoyl-CoA <=> (S)-3-Hydroxybutanoyl-CoA. (S)-3-Hydroxybutanoyl-CoA <=> Crotonoyl-CoA + H2O (R03026, EC 4.2.1.17). Catalysed by enoyl-CoA hydratase: JKF63_00443.
* (S)-3-Hydroxybutanoyl-CoA <=> Acetoacetyl-CoA. (S)-3-Hydroxybutanoyl-CoA + NAD+ <=> Acetoacetyl-CoA + NADH + H+ (R01975, EC 1.1.1.35). Catalysed by 3-hydroxyacyl-CoA dehydrogenase: JKF63_00107 (94286236).
* Acetoacetyl-CoA <=> Acetyl-CoA. 2 Acetyl-CoA <=> CoA + Acetoacetyl-CoA (R00238, EC 2.3.1.16). Catalysed by acetyl-CoA acyltransferase: JKF63_03889 (94289963), JKF63_03890 (94289964), JKF63_04843 (94290892).
* 2-Oxoglutarate <=> Isocitrate. Isocitrate + NADP+ <=> 2-Oxoglutarate + CO2 + NADPH + H+ (R00267, EC 1.1.1.42). Catalysed by isocitrate dehydrogenase: JKF63_02285 (94288402), JKF63_07965 (94293970).
* Isocitrate <=> cis-Aconitate. Isocitrate <=> cis-Aconitate + H2O (R01900, EC 4.2.1.3). Catalysed by aconitate hydratase: JKF63_06535 (94292561).
* cis-Aconitate <=> Citrate. Citrate <=> cis-Aconitate + H2O (R01325, EC 4.2.1.3). Catalysed by aconitate hydratase: JKF63_06535.
* Oxaloacetate + Acetyl-CoA <=> Citrate. Citrate + CoA <=> Acetyl-CoA + H2O + Oxaloacetate (R00351, EC 2.3.3.1). Catalysed by citrate synthase: JKF63_06555 (94292581), JKF63_06556 (94292582).
* Isocitrate <=> Oxalosuccinate. Isocitrate + NADP+ <=> Oxalosuccinate + NADPH + H+ (R01899, EC 1.1.1.42). Catalysed by isocitrate dehydrogenase: JKF63_02285, JKF63_07965.
* Oxalosuccinate <=> 2-Oxoglutarate. Oxalosuccinate <=> 2-Oxoglutarate + CO2 (R00268, EC 1.1.1.42). Catalysed by isocitrate dehydrogenase: JKF63_02285, JKF63_07965.
* 2-Oxoglutarate <=> L-Glutamate. L-Glutamate + NADP+ + H2O <=> 2-Oxoglutarate + Ammonia + NADPH + H+ (R00248, EC 1.4.1.4). Catalysed by glutamate dehydrogenase (NADP+): JKF63_03727 (94289803).
* 5-Oxopentanoate <=> Glutarate. 5-Oxopentanoate + NAD+ + H2O <=> Glutarate + NADH + H+ (R02401, EC 1.2.1.20). Catalysed by succinate-semialdehyde dehydrogenase / glutarate-semialdehyde dehydrogenase: JKF63_00167 (94286296).
* Glycine <=> L-Serine. 5,10-Methylenetetrahydrofolate + Glycine + H2O <=> Tetrahydrofolate + L-Serine (R00945, EC 2.1.2.1). Catalysed by glycine hydroxymethyltransferase: JKF63_03662 (94289739), JKF63_06779 (94292805).
* 2-Phospho-D-glycerate <=> Phosphoenolpyruvate. 2-Phospho-D-glycerate <=> Phosphoenolpyruvate + H2O (R00658, EC 4.2.1.11). Catalysed by enolase 1/2/3: JKF63_02740 (94288841), JKF63_06763 (94292789).
* 5-Carboxy-2-pentenoyl-CoA <=> (3S)-3-Hydroxyadipyl-CoA. 5-Carboxy-2-pentenoyl-CoA + H2O <=> (3S)-3-Hydroxyadipyl-CoA (R06942, EC 4.2.1.17). Catalysed by enoyl-CoA hydratase: JKF63_00443.
* (3S)-3-Hydroxyadipyl-CoA <=> 3-Oxoadipyl-CoA. (3S)-3-Hydroxyadipyl-CoA + NAD+ <=> 3-Oxoadipyl-CoA + NADH + H+ (R06941, EC 1.1.1.35). Catalysed by 3-hydroxyacyl-CoA dehydrogenase: JKF63_00107.
* 3-Oxoadipyl-CoA <=> Succinyl-CoA. Succinyl-CoA + Acetyl-CoA <=> CoA + 3-Oxoadipyl-CoA (R00829, EC 2.3.1.16). Catalysed by acetyl-CoA acyltransferase: JKF63_03889, JKF63_03890, JKF63_04843.
* Acetate <=> Acetyl-CoA. ATP + Acetate + CoA <=> AMP + Diphosphate + Acetyl-CoA (R00235, EC 6.2.1.1). Catalysed by acetyl-CoA synthetase: JKF63_04818 (94290869), JKF63_04845 (94290894).
* Formate + Tetrahydrofolate <=> 10-Formyltetrahydrofolate. Tetrahydrofolate + Formate + ATP <=> ADP + Orthophosphate + 10-Formyltetrahydrofolate (R00943, EC 6.3.4.3). Catalysed by methylenetetrahydrofolate dehydrogenase (NADP+) / methenyltetrahydrofolate cyclohydrolase / formyltetrahydrofolate synthetase: JKF63_03046 (94289145).
* 10-Formyltetrahydrofolate <=> 5,10-Methenyltetrahydrofolate. 5,10-Methenyltetrahydrofolate + H2O <=> 10-Formyltetrahydrofolate + H+ (R01655, EC 3.5.4.9). Catalysed by methylenetetrahydrofolate dehydrogenase (NADP+) / methenyltetrahydrofolate cyclohydrolase / formyltetrahydrofolate synthetase: JKF63_03046.
* 5,10-Methenyltetrahydrofolate <=> 5,10-Methylenetetrahydrofolate. 5,10-Methylenetetrahydrofolate + NADP+ <=> 5,10-Methenyltetrahydrofolate + NADPH (R01220, EC 1.5.1.5). Catalysed by methylenetetrahydrofolate dehydrogenase (NADP+) / methenyltetrahydrofolate cyclohydrolase / formyltetrahydrofolate synthetase: JKF63_03046.
* (2R)-3-Sulfolactate <=> 3-Sulfopyruvate. (2R)-3-Sulfolactate + NAD+ <=> 3-Sulfopyruvate + NADH + H+ (R07136, EC 1.1.1.37). Catalysed by malate dehydrogenase: JKF63_03722; malate dehydrogenase: JKF63_01615, JKF63_05789.
* Glycerone <=> Glycerone phosphate. ATP + Glycerone <=> ADP + Glycerone phosphate (R01011, EC 2.7.1.29). Catalysed by triose/dihydroxyacetone kinase / FAD-AMP lyase (cyclizing): JKF63_07974 (94293979).
* D-Fructose 6-phosphate <=> D-Fructose 1,6-bisphosphate. ATP + D-Fructose 6-phosphate <=> ADP + D-Fructose 1,6-bisphosphate (R00756, EC 2.7.1.11). Catalysed by 6-phosphofructokinase 1: JKF63_00424 (94286552).
* Oxaloacetate <=> Phosphoenolpyruvate. ATP + Oxaloacetate <=> ADP + Phosphoenolpyruvate + CO2 (R00341, EC 4.1.1.49). Catalysed by phosphoenolpyruvate carboxykinase (ATP): JKF63_03358 (94289439).
* Acetaldehyde <=> Acetate. Acetaldehyde + NAD+ + H2O <=> Acetate + NADH + H+ (R00710, EC 1.2.1.3). Catalysed by aldehyde dehydrogenase (NAD+): JKF63_04613 (94290672).
* Succinate <=> Succinyl-CoA. ITP + Succinate + CoA <=> IDP + Orthophosphate + Succinyl-CoA (R00727, EC 6.2.1.4). Catalysed by succinyl-CoA synthetase alpha subunit: JKF63_04724 (94290779), JKF63_04725 (94290780); succinyl-CoA synthetase beta subunit: JKF63_00297 (94286426).
* Pyruvate <=> Phosphoenolpyruvate. ATP + Pyruvate <=> ADP + Phosphoenolpyruvate (R00200, EC 2.7.1.40). Catalysed by pyruvate kinase: JKF63_01004 (94287130), JKF63_01005 (94287131).
* Pyruvate <=> Acetyl-CoA. Pyruvate + CoA + NAD+ <=> Acetyl-CoA + CO2 + NADH + H+ (R00209, EC 1.2.1.104). Catalysed by pyruvate dehydrogenase E1 component subunit alpha: JKF63_06617 (94292643); pyruvate dehydrogenase E1 component subunit beta: JKF63_04679 (94290734); dihydrolipoyl dehydrogenase: JKF63_00491 (94286619), JKF63_02701 (94288802), JKF63_03974 (94290047), JKF63_03975 (94290048); pyruvate dehydrogenase E2 component (dihydrolipoyllysine-residue acetyltransferase): JKF63_00265 (94286394), JKF63_05028 (94291075).
* Pyruvate + Succinate semialdehyde <=> 2,4-Dihydroxyhept-2-enedioate. Succinate semialdehyde + Pyruvate <=> 2,4-Dihydroxyhept-2-enedioate (R01647, EC 4.1.2.52). Catalysed by 4-hydroxy-2-oxoheptanedioate aldolase: JKF63_04708 (94290763), JKF63_04711 (94290766).
* Succinate semialdehyde <=> Succinate. Succinate semialdehyde + NAD+ + H2O <=> Succinate + NADH + H+ (R00713, EC 1.2.1.16). Catalysed by succinate-semialdehyde dehydrogenase / glutarate-semialdehyde dehydrogenase: JKF63_00167.
* Succinate semialdehyde <=> Succinate. Succinate semialdehyde + NADP+ + H2O <=> Succinate + NADPH + H+ (R00714, EC 1.2.1.16, 1.2.1.79). Catalysed by succinate-semialdehyde dehydrogenase / glutarate-semialdehyde dehydrogenase: JKF63_00167.
* L-Glutamate <=> 2-Oxoglutarate. L-Glutamate + NAD+ + H2O <=> 2-Oxoglutarate + Ammonia + NADH + H+ (R00243, EC 1.4.1.2). Catalysed by glutamate dehydrogenase: JKF63_06140 (94292168).
* 2-Oxoglutarate <=> Succinyl-CoA. 2-Oxoglutarate + CoA + NAD+ <=> Succinyl-CoA + CO2 + NADH + H+ (R08549, EC 1.2.1.105). Catalysed by 2-oxoglutarate dehydrogenase E1 component: JKF63_00354 (94286483), JKF63_03251 (94289348); dihydrolipoyl dehydrogenase: JKF63_00491, JKF63_02701, JKF63_03974, JKF63_03975; 2-oxoglutarate dehydrogenase E2 component (dihydrolipoamide succinyltransferase): JKF63_03668 (94289745).
* L-Glutamate <=> L-Glutamyl-tRNA(Glu). tRNA(Glu) + L-Glutamate + ATP <=> L-Glutamyl-tRNA(Glu) + Diphosphate + AMP (R05578, EC 6.1.1.17). Catalysed by glutamyl-tRNA synthetase: JKF63_03116 (94289214).
* 3-Phospho-D-glycerate <=> 3-Phosphonooxypyruvate. 3-Phospho-D-glycerate + NAD+ <=> 3-Phosphonooxypyruvate + NADH + H+ (R01513, EC 1.1.1.95). Catalysed by D-3-phosphoglycerate dehydrogenase / 2-oxoglutarate reductase: JKF63_07694 (94293702).
* D-Ribose 5-phosphate <=> 5-Phospho-alpha-D-ribose 1-diphosphate. ATP + D-Ribose 5-phosphate <=> AMP + 5-Phospho-alpha-D-ribose 1-diphosphate (R01049, EC 2.7.6.1). Catalysed by ribose-phosphate pyrophosphokinase: JKF63_00817 (94286943), JKF63_02221 (94288338), JKF63_07875 (94293880), JKF63_07908 (94293913).
* L-Serine <=> O-Acetyl-L-serine. L-Serine + Acetyl-CoA <=> O-Acetyl-L-serine + CoA (R00586, EC 2.3.1.30). Catalysed by serine O-acetyltransferase: JKF63_01852 (94287974).
* Hydrogen sulfide + O-Acetyl-L-serine <=> Acetate + L-Cysteine. O-Acetyl-L-serine + Hydrogen sulfide <=> L-Cysteine + Acetate (R00897, EC 2.5.1.47). Catalysed by cysteine synthase: JKF63_00367 (94286496).
* L-Serine <=> 5,10-Methylenetetrahydromethanopterin. L-Serine + 5,6,7,8-Tetrahydromethanopterin <=> 5,10-Methylenetetrahydromethanopterin + Glycine + H2O (R09099, EC 2.1.2.1). Catalysed by glycine hydroxymethyltransferase: JKF63_03662, JKF63_06779.
* 2-Phospho-D-glycerate <=> 3-Phospho-D-glycerate (R01518, EC 5.4.2.12). Catalysed by 2,3-bisphosphoglycerate-independent phosphoglycerate mutase: JKF63_00959 (94287085).
* alpha-D-Glucose 6-phosphate <=> beta-D-Fructose 6-phosphate (R02740, EC 5.3.1.9). Catalysed by glucose-6-phosphate isomerase: JKF63_07496.
* D-Gluconic acid <=> 6-Phospho-D-gluconate. ATP + D-Gluconic acid <=> ADP + 6-Phospho-D-gluconate (R01737, EC 2.7.1.12). Catalysed by gluconokinase: JKF63_03529 (94289608).
* 3-Oxopimeloyl-CoA <=> Glutaryl-CoA. 3-Oxopimeloyl-CoA + CoA <=> Glutaryl-CoA + Acetyl-CoA (R05586, EC 2.3.1.16). Catalysed by acetyl-CoA acyltransferase: JKF63_03889, JKF63_03890, JKF63_04843.
* Ammonia <=> L-Glutamine. ATP + L-Glutamate + Ammonia <=> ADP + Orthophosphate + L-Glutamine (R00253, EC 6.3.1.2). Catalysed by glutamine synthetase: JKF63_07109 (94293127).
* Thiosulfate <=> Sulfite. Thiosulfate + Cyanide ion <=> Sulfite + Thiocyanate (R01931, EC 2.8.1.1). Catalysed by thiosulfate/3-mercaptopyruvate sulfurtransferase: JKF63_07424 (94293440).
* D-Glucose 1-phosphate <=> UDP-glucose. UTP + D-Glucose 1-phosphate <=> Diphosphate + UDP-glucose (R00289, EC 2.7.7.64, 2.7.7.9). Catalysed by UTP--glucose-1-phosphate uridylyltransferase: JKF63_06584 (94292610); UDP-sugar pyrophosphorylase: JKF63_05505 (94291540).
* Ethanol <=> Acetaldehyde. Ethanol + NADP+ <=> Acetaldehyde + NADPH + H+ (R00746, EC 1.1.1.2). Catalysed by alcohol dehydrogenase (NADP+): JKF63_04801 (94290852).
* D-Fructose 1-phosphate <=> Glycerone phosphate. D-Fructose 1-phosphate <=> Glycerone phosphate + D-Glyceraldehyde (R02568, EC 4.1.2.13). Catalysed by fructose-bisphosphate aldolase, class I: JKF63_00117.
* alpha-D-Glucose <=> beta-D-Glucose (R01602, EC 5.1.3.3). Catalysed by aldose 1-epimerase: JKF63_01092 (94287218), JKF63_04806 (94290857).
* beta-D-Glucose <=> beta-D-Glucose 6-phosphate. ATP + beta-D-Glucose <=> ADP + beta-D-Glucose 6-phosphate (R01600, EC 2.7.1.1, 2.7.1.2). Catalysed by hexokinase: JKF63_04999 (94291046); glucokinase: JKF63_00227 (94286356).
* alpha-D-Glucose <=> alpha-D-Glucose 6-phosphate. ATP + alpha-D-Glucose <=> ADP + alpha-D-Glucose 6-phosphate (R01786, EC 2.7.1.1, 2.7.1.2). Catalysed by hexokinase: JKF63_04999; glucokinase: JKF63_00227.
* D-Glucose 1-phosphate <=> alpha-D-Glucose 6-phosphate (R00959, EC 5.4.2.2). Catalysed by phosphoglucomutase: JKF63_01942 (94288062), JKF63_05036 (94291083).
* Benzoyl phosphate <=> Benzoate. Benzoyl phosphate + H2O <=> Benzoate + Orthophosphate (R01421, EC 3.6.1.7). Catalysed by acylphosphatase: JKF63_04703 (94290758).
* D-Glucuronate 1-phosphate <=> UDP-glucuronate. UTP + D-Glucuronate 1-phosphate <=> Diphosphate + UDP-glucuronate (R01381, EC 2.7.7.64). Catalysed by UDP-sugar pyrophosphorylase: JKF63_05505.
* L-Homoserine <=> O-Phospho-L-homoserine. ATP + L-Homoserine <=> ADP + O-Phospho-L-homoserine (R01771, EC 2.7.1.39). Catalysed by homoserine kinase: JKF63_03099 (94289197).
* O-Phospho-L-homoserine <=> L-Threonine. O-Phospho-L-homoserine + H2O <=> L-Threonine + Orthophosphate (R01466, EC 4.2.3.1). Catalysed by threonine synthase: JKF63_06681 (94292707).
* L-Threonine <=> Glycine. L-Threonine <=> Glycine + Acetaldehyde (R00751, EC 4.1.2.48). Catalysed by threonine aldolase: JKF63_07830 (94293835).
* 6-Hydroxyhexanoic acid <=> Adipate semialdehyde. 6-Hydroxyhexanoic acid + NADP+ <=> Adipate semialdehyde + NADPH + H+ (R05231, EC 1.1.1.2). Catalysed by alcohol dehydrogenase (NADP+): JKF63_04801.
* D-Allose 6-phosphate <=> D-Allulose 6-phosphate (R09030, EC 5.3.1.6). Catalysed by ribose 5-phosphate isomerase B: JKF63_03620.
* 7-Methyl-3-oxo-6-octenoyl-CoA <=> 5-Methylhex-4-enoyl-CoA + Acetyl-CoA. 7-Methyl-3-oxo-6-octenoyl-CoA + CoA <=> 5-Methylhex-4-enoyl-CoA + Acetyl-CoA (R08091, EC 2.3.1.16). Catalysed by acetyl-CoA acyltransferase: JKF63_03889, JKF63_03890, JKF63_04843.
* 3-Hydroxy-5-methylhex-4-enoyl-CoA <=> 5-Methyl-3-oxo-4-hexenoyl-CoA. 3-Hydroxy-5-methylhex-4-enoyl-CoA + NAD+ <=> 5-Methyl-3-oxo-4-hexenoyl-CoA + NADH + H+ (R08094, EC 1.1.1.35). Catalysed by 3-hydroxyacyl-CoA dehydrogenase: JKF63_00107.
* 5-Methyl-3-oxo-4-hexenoyl-CoA <=> 3-Methylcrotonyl-CoA. 5-Methyl-3-oxo-4-hexenoyl-CoA + CoA <=> 3-Methylcrotonyl-CoA + Acetyl-CoA (R08095, EC 2.3.1.16). Catalysed by acetyl-CoA acyltransferase: JKF63_03889, JKF63_03890, JKF63_04843.
* Chloroacetaldehyde <=> Chloroacetic acid. Chloroacetaldehyde + NAD+ + H2O <=> Chloroacetic acid + NADH + H+ (R05286, EC 1.2.1.3). Catalysed by aldehyde dehydrogenase (NAD+): JKF63_04613.
* trans-3-Chloroallyl aldehyde <=> trans-3-Chloroacrylic acid. trans-3-Chloroallyl aldehyde + H2O <=> trans-3-Chloroacrylic acid + 2 H+ (R05237, EC 1.2.1.3). Catalysed by aldehyde dehydrogenase (NAD+): JKF63_04613.
* cis-3-Chloroallyl aldehyde <=> cis-3-Chloroacrylic acid. cis-3-Chloroallyl aldehyde + H2O <=> cis-3-Chloroacrylic acid + 2 H+ (R05238, EC 1.2.1.3). Catalysed by aldehyde dehydrogenase (NAD+): JKF63_04613.
* Benzoylacetyl-CoA <=> Benzoyl-CoA. Benzoylacetyl-CoA + CoA <=> Benzoyl-CoA + Acetyl-CoA (R05506, EC 2.3.1.16). Catalysed by acetyl-CoA acyltransferase: JKF63_03889, JKF63_03890, JKF63_04843.
* 3,24-Dioxocholest-4-en-26-oyl-CoA <=> 3-Oxochol-4-en-24-oyl-CoA. 3,24-Dioxocholest-4-en-26-oyl-CoA + CoA <=> 3-Oxochol-4-en-24-oyl-CoA + Propanoyl-CoA (R13467, EC 2.3.1.16). Catalysed by acetyl-CoA acyltransferase: JKF63_03889, JKF63_03890, JKF63_04843.
* 3,22-Dioxochol-4-en-24-oyl-CoA <=> 3-Oxopregnene-20-carboxyl-CoA. 3,22-Dioxochol-4-en-24-oyl-CoA + CoA <=> 3-Oxopregnene-20-carboxyl-CoA + Acetyl-CoA (R13471, EC 2.3.1.16). Catalysed by acetyl-CoA acyltransferase: JKF63_03889, JKF63_03890, JKF63_04843.
* 3-[(3aS,4S,5R,7aS)-5-Hydroxy-7a-methyl-1-oxooctahydro-1H-inden-4-yl]-3-oxopropanoyl-CoA <=> (3aS,4S,5R,7aS)-5-Hydroxy-7a-methyl-1-oxooctahydro-1H-indene-4-carboxyl-CoA + Acetyl-CoA. 3-[(3aS,4S,5R,7aS)-5-Hydroxy-7a-methyl-1-oxooctahydro-1H-inden-4-yl]-3-oxopropanoyl-CoA + CoA <=> (3aS,4S,5R,7aS)-5-Hydroxy-7a-methyl-1-oxooctahydro-1H-indene-4-carboxyl-CoA + Acetyl-CoA (R13479, EC 2.3.1.16). Catalysed by acetyl-CoA acyltransferase: JKF63_03889, JKF63_03890, JKF63_04843.
* 9-Carboxy-6-methyl-3,7-dioxononanoyl-CoA <=> 7-Carboxy-4-methyl-5-oxoheptanoyl-CoA. 9-Carboxy-6-methyl-3,7-dioxononanoyl-CoA + CoA <=> 7-Carboxy-4-methyl-5-oxoheptanoyl-CoA + Acetyl-CoA (R13483, EC 2.3.1.16). Catalysed by acetyl-CoA acyltransferase: JKF63_03889, JKF63_03890, JKF63_04843.

Modules complete in this genome:
* Pentose phosphate pathway (Pentose phosphate cycle) (M00004)
* Pentose phosphate pathway, oxidative phase, glucose-6P => ribulose-5P (M00006)
* Pentose phosphate pathway, non-oxidative phase, fructose-6P => ribose-5P (M00007)
